Pathway: Secondary bile acid biosynthesis - Amycolatopsis mediterranei RB
KEGG pathway amz00121
Organism: Amycolatopsis mediterranei RB (Prokaryotes > Bacteria > Actinomycetota > Amycolatopsis)
Derived from the reference map by orthology, which does not show that the pathway is active here.
Class: Metabolism > Lipid metabolism

Genes:
- hdhA (B737_2280): 7-alpha-hydroxysteroid dehydrogenase [K00076; EC 1.1.1.159]
